RA12 (SystemsBioinformatics/pub-data): Drug metabolism - other enzymes
Organism: Pseudomonas putida KT2440
14 reactions and 14 genes.

reaction | equation | compartment | EC | gene rule | PMID
5,6-dihydro-5-fluorouracil amidohydrolase | H2O + 5,6-Dihydro-5-fluorouracil → alpha-Fluoro-beta-ureidopropionic acid | system | 3.5.2.2 | PP_4036 | -
S-adenosyl-L-methionine:6-mercaptopurin S-methyltransferase | S-Adenosyl-L-methionine + 6-Mercaptopurine → S-Adenosyl-L-homocysteine + 6-Methylmercaptopurine | system | 2.1.1.67 | PP_1870 | -
6-methylthiopurine 5'-monophosphate ribonucleotide:diphosphate phospho-D-ribosyltransferase | 5-Phospho-alpha-D-ribose 1-diphosphate + 6-Methylmercaptopurine → Diphosphate + 6-Methylthiopurine 5'-monophosphate ribonucleotide | system | 2.4.2.8 | PP_0747 | -
6-thioinosine 5'-monophosphate:diphosphate phospho-D-ribosyltransferase | 5-Phospho-alpha-D-ribose 1-diphosphate + 6-Mercaptopurine → Diphosphate + 6-Thioinosine-5'-monophosphate | system | 2.4.2.8 | PP_0747 | -
S-adenosyl-L-methionine:6-thioinosine 5'-monophosphate S-methyltransferase | S-Adenosyl-L-methionine + 6-Thioinosine-5'-monophosphate → S-Adenosyl-L-homocysteine + 6-Methylthiopurine 5'-monophosphate ribonucleotide | system | 2.1.1.67 | PP_1870 | -
6-thioinosine 5'-monophosphate:NAD+ oxidoreductase | H2O + NAD+ + 6-Thioinosine-5'-monophosphate → NADH + H+ + 6-Thioxanthine 5'-monophosphate | system | 1.1.1.205 | PP_1031 | -
6-thioxanthine 5'-monophosphate:L-glutamine amido-ligase (AMP-forming) | H2O + ATP + L-Glutamine + 6-Thioxanthine 5'-monophosphate → Diphosphate + AMP + L-Glutamate + 6-Thioguanosine monophosphate | system | 6.3.5.2 | PP_1032 | -
S-adenosyl-L-methionine:6-thioguanosine monophosphate S-methyltransferase | S-Adenosyl-L-methionine + 6-Thioguanosine monophosphate → S-Adenosyl-L-homocysteine + 6-Methylthioguanosine monophosphate | system | 2.1.1.67 | PP_1870 | -
6-thioguanosine monophosphate:diphosphate phospho-D-ribosyltransferase | 5-Phospho-alpha-D-ribose 1-diphosphate + Thioguanine → Diphosphate + 6-Thioguanosine monophosphate | system | 2.4.2.8 | PP_0747 | -
ATP:5-fluorouridine-diphosphate phosphotransferase | ATP + 5-Fluorouridine diphosphate → ADP + 5-Fluorouridine triphosphate | system | 2.7.4.6 | PP_0849 | -
ATP:5-fluorodeoxyuridine-diphosphate phosphotransferase | ATP + 5-Fluorodeoxyuridine diphosphate → ADP + 5-Fluorodeoxyuridine triphosphate | system | 2.7.4.6 | PP_0849 | -
5-fluorodeoxyuridine-triphosphate diphosphohydrolase | H2O + 5-Fluorodeoxyuridine triphosphate → Diphosphate + 5-Fluorodeoxyuridine monophosphate | system | 3.6.1.23 | PP_5286 | -
isoniazid:hydrogen-peroxide oxidoreductase | Hydrogen peroxide + Isoniazid → 2 H2O + Diimine + Isonicotinoyl radical | system | 1.11.1.21, 1.11.2.2 | PP_3668 | -
R11905 | Glutathione + Hepatotoxins → R-S-Glutathione | system | 2.5.1.18 | PP_0183 or PP_1162 or PP_1347 or PP_1821 or PP_1894 or PP_2536 | -